A KEGG organism pathway
Organism: Pseudomonas sp. TCU-HL1 (Prokaryotes > Bacteria > other Gammaproteobacteria > Pseudomonas)
Projected from a reference pathway through KEGG orthologs, so not all of it need apply to this organism.

Reaction sequence 1 (genes listed for only part of it)
1) L-Methionine => S-Adenosyl-L-methionine. Orthophosphate + Diphosphate + S-Adenosyl-L-methionine <=> ATP + L-Methionine + H2O (R00177, EC 2.5.1.6). Catalysed by S-adenosylmethionine synthetase: THL1_319.
2) S-Adenosyl-L-methionine => S-Adenosylmethioninamine. S-Adenosyl-L-methionine + H+ <=> S-Adenosylmethioninamine + CO2 (R00178, EC 4.1.1.50). Catalysed by S-adenosylmethionine decarboxylase: THL1_673.
3) S-Adenosylmethioninamine => 5'-Methylthioadenosine. S-Adenosylmethioninamine + Putrescine <=> 5'-Methylthioadenosine + Spermidine (R01920, EC 2.5.1.16). Catalysed by spermidine synthase: THL1_3686.
4) 5'-Methylthioadenosine => 5-Methylthio-D-ribose. Reaction R01401. No gene is listed for this step.
5) 5-Methylthio-D-ribose => S-Methyl-5-thio-D-ribose 1-phosphate. Reaction R04143. No gene is listed for this step.
Alternative to steps 4-5: 5'-Methylthioadenosine => S-Methyl-5-thio-D-ribose 1-phosphate. 5'-Methylthioadenosine + Orthophosphate <=> Adenine + S-Methyl-5-thio-D-ribose 1-phosphate (R01402, EC 2.4.2.28). Catalysed by purine-nucleoside/S-methyl-5'-thioadenosine phosphorylase / adenosine deaminase: THL1_999.
6) S-Methyl-5-thio-D-ribose 1-phosphate <=> S-Methyl-5-thio-D-ribulose 1-phosphate (R04420, EC 5.3.1.23). Catalysed by methylthioribose-1-phosphate isomerase: THL1_3885.
7) S-Methyl-5-thio-D-ribulose 1-phosphate => 2,3-Diketo-5-methylthiopentyl-1-phosphate. S-Methyl-5-thio-D-ribulose 1-phosphate <=> 2,3-Diketo-5-methylthiopentyl-1-phosphate + H2O (R07392, EC 4.2.1.109). Catalysed by methylthioribulose-1-phosphate dehydratase: THL1_3692.
8) 2,3-Diketo-5-methylthiopentyl-1-phosphate => 2-Hydroxy-3-keto-5-methylthiopentenyl-1-phosphate. Reaction R07393. No gene is listed for this step.
9) 2-Hydroxy-3-keto-5-methylthiopentenyl-1-phosphate => 1,2-Dihydroxy-5-(methylthio)pent-1-en-3-one. Reaction R07394. No gene is listed for this step.
Alternative to steps 8-9: 2,3-Diketo-5-methylthiopentyl-1-phosphate => 1,2-Dihydroxy-5-(methylthio)pent-1-en-3-one. 2,3-Diketo-5-methylthiopentyl-1-phosphate + H2O <=> 1,2-Dihydroxy-5-(methylthio)pent-1-en-3-one + Orthophosphate (R07395, EC 3.1.3.77). Catalysed by enolase-phosphatase E1: THL1_3690.
10) 1,2-Dihydroxy-5-(methylthio)pent-1-en-3-one => 4-Methylthio-2-oxobutanoic acid. 1,2-Dihydroxy-5-(methylthio)pent-1-en-3-one + Oxygen <=> 4-Methylthio-2-oxobutanoic acid + Formate (R07364, EC 1.13.11.54). Catalysed by 1,2-dihydroxy-3-keto-5-methylthiopentene dioxygenase: THL1_3691.
11) 4-Methylthio-2-oxobutanoic acid => L-Methionine. 4-Methylthio-2-oxobutanoic acid + L-Glutamate <=> L-Methionine + 2-Oxoglutarate (R07396, EC 2.6.1.57). Catalysed by aromatic-amino-acid transaminase: THL1_1995.

Reaction sequence 2 (genes listed for only part of it)
1) L-Aspartate => 4-Phospho-L-aspartate. ATP + L-Aspartate <=> ADP + 4-Phospho-L-aspartate (R00480, EC 2.7.2.4). Catalysed by aspartate kinase: THL1_4280.
2) 4-Phospho-L-aspartate => L-Aspartate 4-semialdehyde. L-Aspartate 4-semialdehyde + Orthophosphate + NADP+ <=> 4-Phospho-L-aspartate + NADPH + H+ (R02291, EC 1.2.1.11). Catalysed by aspartate-semialdehyde dehydrogenase: THL1_2015.
3) L-Aspartate 4-semialdehyde <=> L-Homoserine. L-Homoserine + NAD+ <=> L-Aspartate 4-semialdehyde + NADH + H+ (R01773, EC 1.1.1.3). Catalysed by homoserine dehydrogenase: THL1_1586, THL1_4651. Alternatively: L-Homoserine + NADP+ <=> L-Aspartate 4-semialdehyde + NADPH + H+ (R01775, EC 1.1.1.3). Catalysed by homoserine dehydrogenase: THL1_1586, THL1_4651.
4) L-Homoserine <=> O-Succinyl-L-homoserine. Succinyl-CoA + L-Homoserine <=> CoA + O-Succinyl-L-homoserine (R01777, EC 2.3.1.46). Catalysed by homoserine O-acetyltransferase/O-succinyltransferase: THL1_250.
5) O-Succinyl-L-homoserine => L-Cystathionine. O-Succinyl-L-homoserine + L-Cysteine <=> L-Cystathionine + Succinate (R03260, EC 2.5.1.48). Catalysed by cystathionine gamma-synthase: THL1_1581.
6) From the product of step 3: L-Homoserine => O-Phospho-L-homoserine. Reaction R01771. No gene is listed for this step.
7) O-Phospho-L-homoserine => L-Cystathionine. Reaction R13363. No gene is listed for this step.
8) L-Cystathionine => L-Homocysteine. L-Cystathionine + H2O <=> L-Homocysteine + Ammonia + Pyruvate (R01286, EC 4.4.1.13). Catalysed by cysteine-S-conjugate beta-lyase: THL1_1834.
9) L-Homocysteine => L-Methionine. 5-Methyltetrahydrofolate + L-Homocysteine <=> Tetrahydrofolate + L-Methionine (R00946, EC 2.1.1.13). Catalysed by 5-methyltetrahydrofolate--homocysteine methyltransferase: THL1_3592. Alternatively: 5-Methyltetrahydropteroyltri-L-glutamate + L-Homocysteine <=> Tetrahydropteroyltri-L-glutamate + L-Methionine (R04405, EC 2.1.1.14). Catalysed by 5-methyltetrahydropteroyltriglutamate--homocysteine methyltransferase: THL1_4393.

Reaction sequence 3
1) L-Methionine => S-Adenosyl-L-methionine. Reaction R00177 (THL1_319), as in step 1 of reaction sequence 1.
2) S-Adenosyl-L-methionine => S-Adenosyl-L-homocysteine. S-Adenosyl-L-methionine + DNA cytosine <=> S-Adenosyl-L-homocysteine + 5-Methylcytosine in DNA (R04858, EC 2.1.1.37). Catalysed by DNA (cytosine-5)-methyltransferase 1: THL1_3577.
3) S-Adenosyl-L-homocysteine => L-Homocysteine. S-Adenosyl-L-homocysteine + H2O <=> Adenosine + L-Homocysteine (R00192, EC 3.13.2.1). Catalysed by adenosylhomocysteinase: THL1_315.
4) L-Serine + L-Homocysteine => L-Cystathionine. L-Serine + L-Homocysteine <=> L-Cystathionine + H2O (R01290, EC 4.2.1.22). Catalysed by cystathionine beta-synthase: THL1_259.

Reaction sequence 4
1) L-Serine <=> O-Acetyl-L-serine. L-Serine + Acetyl-CoA <=> O-Acetyl-L-serine + CoA (R00586, EC 2.3.1.30). Catalysed by serine O-acetyltransferase: THL1_1183, THL1_2420.
2) O-Acetyl-L-serine + Hydrogen sulfide => L-Cysteine. O-Acetyl-L-serine + Hydrogen sulfide <=> L-Cysteine + Acetate (R00897, EC 2.5.1.47). Catalysed by cysteine synthase: THL1_1854, THL1_4639.

Further reactions
L-Cystathionine <=> L-Cysteine. L-Cystathionine + H2O <=> L-Cysteine + Ammonia + 2-Oxobutanoate (R01001, EC 4.4.1.1). Catalysed by cystathionine gamma-lyase: THL1_260.
5'-Methylthioadenosine => 5'-S-Methyl-5'-thioinosine. 5'-Methylthioadenosine + H2O <=> 5'-S-Methyl-5'-thioinosine + Ammonia (R09660, EC 3.5.4.31). Catalysed by 5-methylthioadenosine/S-adenosylhomocysteine deaminase: THL1_3886.
5'-S-Methyl-5'-thioinosine => S-Methyl-5-thio-D-ribose 1-phosphate. 5'-S-Methyl-5'-thioinosine + Orthophosphate <=> Hypoxanthine + S-Methyl-5-thio-D-ribose 1-phosphate (R09668, EC 2.4.2.44). Catalysed by 5'-methylthioinosine phosphorylase: THL1_2136.
1,2-Dihydroxy-5-(methylthio)pent-1-en-3-one => 3-(Methylthio)propanoate. 1,2-Dihydroxy-5-(methylthio)pent-1-en-3-one + Oxygen <=> 3-(Methylthio)propanoate + Formate + CO (R07363, EC 1.13.11.53). Catalysed by 1,2-dihydroxy-3-keto-5-methylthiopentene dioxygenase: THL1_3691.
S-Inosyl-L-homocysteine => S-Adenosyl-L-homocysteine. S-Adenosyl-L-homocysteine + H2O <=> S-Inosyl-L-homocysteine + Ammonia (R00193, EC 3.5.4.28). Catalysed by 5-methylthioadenosine/S-adenosylhomocysteine deaminase: THL1_3886.
L-Homoserine => O-Acetyl-L-homoserine. Acetyl-CoA + L-Homoserine <=> CoA + O-Acetyl-L-homoserine (R01776, EC 2.3.1.31). Catalysed by homoserine O-acetyltransferase/O-succinyltransferase: THL1_250.
O-Acetyl-L-homoserine => L-Homocysteine. O-Acetyl-L-homoserine + Thiosulfate + Thioredoxin + H+ <=> L-Homocysteine + Sulfite + Thioredoxin disulfide + Acetate (R02026). Catalysed by cystathionine gamma-synthase: THL1_1581.
O-Acetyl-L-homoserine => L-Cystathionine. O-Acetyl-L-homoserine + L-Cysteine <=> L-Cystathionine + Acetate (R03217, EC 2.5.1.48). Catalysed by cystathionine gamma-synthase: THL1_1581.
O-Succinyl-L-homoserine => 2-Oxobutanoate. O-Succinyl-L-homoserine + H2O <=> 2-Oxobutanoate + Succinate + Ammonia (R00999, EC 2.5.1.48). Catalysed by cystathionine gamma-synthase: THL1_1581.
2-Oxobutanoate <=> (S)-2-Aminobutanoate. (S)-2-Aminobutanoate + 2-Oxoglutarate <=> 2-Oxobutanoate + L-Glutamate (R10991, EC 2.6.1.42). Catalysed by branched-chain amino acid aminotransferase: THL1_5276.
(S)-2-Aminobutanoate => gamma-L-Glutamyl-L-2-aminobutyrate. ATP + L-Glutamate + (S)-2-Aminobutanoate <=> ADP + Orthophosphate + gamma-L-Glutamyl-L-2-aminobutyrate (R10993, EC 6.3.2.2). Catalysed by glutamate---cysteine ligase: THL1_5477.
gamma-L-Glutamyl-L-2-aminobutyrate => Ophthalmate. ATP + gamma-L-Glutamyl-L-2-aminobutyrate + Glycine <=> ADP + Orthophosphate + Ophthalmate (R10994, EC 6.3.2.3). Catalysed by glutathione synthase: THL1_297.
O-Succinyl-L-homoserine => L-Homocysteine. O-Succinyl-L-homoserine + Hydrogen sulfide <=> L-Homocysteine + Succinate (R01288, EC 2.5.1.48, 2.5.1.-). Catalysed by cystathionine gamma-synthase: THL1_1581; O-succinylhomoserine sulfhydrylase: THL1_2031.
L-Cysteine <=> Pyruvate. L-Cysteine + H2O <=> Hydrogen sulfide + Pyruvate + Ammonia (R00782, EC 4.4.1.1, 4.4.1.13). Catalysed by cystathionine gamma-lyase: THL1_260; cysteine-S-conjugate beta-lyase: THL1_1834.
3-Sulfino-L-alanine => 3-Sulfinylpyruvate. 3-Sulfino-L-alanine + 2-Oxoglutarate <=> 3-Sulfinylpyruvate + L-Glutamate (R02619, EC 2.6.1.1). Catalysed by aspartate aminotransferase: THL1_1673.
Mercaptopyruvate => Pyruvate. Mercaptopyruvate + Thioredoxin <=> Hydrogen sulfide + Pyruvate + Thioredoxin disulfide (R03105, EC 2.8.1.2). Catalysed by thiosulfate/3-mercaptopyruvate sulfurtransferase: THL1_1833, THL1_5222.
L-Cysteine <=> Mercaptopyruvate. L-Cysteine + 2-Oxoglutarate <=> Mercaptopyruvate + Glutamate (R00896, EC 2.6.1.1). Catalysed by aspartate aminotransferase: THL1_1673.
L-Cysteate <=> 3-Sulfopyruvate. L-Cysteate + 2-Oxoglutarate <=> 3-Sulfopyruvate + L-Glutamate (R02433, EC 2.6.1.1). Catalysed by aspartate aminotransferase: THL1_1673.
L-Cysteine <=> D-Cysteine (R00903, EC 5.1.1.10). Catalysed by amino-acid racemase: THL1_5288; amino-acid racemase: THL1_2972.
D-Cysteine => Pyruvate. D-Cysteine + H2O <=> Hydrogen sulfide + Ammonia + Pyruvate (R01874, EC 4.4.1.15). Catalysed by D-cysteine desulfhydrase: THL1_161.
L-Cystine => Thiocysteine. L-Cystine + H2O <=> Pyruvate + Ammonia + Thiocysteine (R02408, EC 4.4.1.1, 4.4.1.13). Catalysed by cystathionine gamma-lyase: THL1_260; cysteine-S-conjugate beta-lyase: THL1_1834.
L-Serine => Dehydroalanine. L-Serine <=> Dehydroalanine + H2O (R00590, EC 4.3.1.17). Catalysed by L-serine dehydratase: THL1_2831, THL1_347, THL1_381, THL1_4390.
O-Phospho-L-serine <=> 3-Phosphonooxypyruvate. O-Phospho-L-serine + 2-Oxoglutarate <=> 3-Phosphonooxypyruvate + L-Glutamate (R04173, EC 2.6.1.52). Catalysed by phosphoserine aminotransferase: THL1_3883.
3-Phosphonooxypyruvate <=> 3-Phospho-D-glycerate. 3-Phospho-D-glycerate + NAD+ <=> 3-Phosphonooxypyruvate + NADH + H+ (R01513, EC 1.1.1.95). Catalysed by D-3-phosphoglycerate dehydrogenase / 2-oxoglutarate reductase: THL1_270.
O-Phospho-L-serine => L-Cysteine. O-Phospho-L-serine + Hydrogen sulfide <=> L-Cysteine + Orthophosphate (R07274, EC 2.5.1.47). Catalysed by cysteine synthase: THL1_1854, THL1_4639.
O-Acetyl-L-serine => S-Sulfo-L-cysteine. O-Acetyl-L-serine + Thiosulfate <=> S-Sulfo-L-cysteine + Acetate (R03132, EC 2.5.1.144). Catalysed by S-sulfo-L-cysteine synthase (O-acetyl-L-serine-dependent): THL1_4504.
L-Methionine S-oxide => L-Methionine. L-Methionine + Thioredoxin disulfide + H2O <=> L-Methionine S-oxide + Thioredoxin (R02025, EC 1.8.4.14). Catalysed by L-methionine (R)-S-oxide reductase: THL1_2328.
(2R)-3-Sulfolactate <=> 3-Sulfopyruvate. (2R)-3-Sulfolactate + NAD+ <=> 3-Sulfopyruvate + NADH + H+ (R07136, EC 1.1.1.37). Catalysed by malate dehydrogenase: THL1_2223.

Compounds on the reference map, across all species
S-Adenosyl-L-methionine; S-Adenosyl-L-homocysteine; Pyruvate; L-Alanine; L-Aspartate; Glutathione; Sulfate; L-Serine; L-Methionine; Sulfite; L-Cysteine; 2-Oxobutanoate; L-Homocysteine; 5'-Methylthioadenosine; 3-Phospho-D-glycerate; L-Homoserine; Hydrogen sulfide; Methanethiol; L-Aspartate 4-semialdehyde; L-Cystine; L-Cysteate; 3-Sulfino-L-alanine; D-Cysteine; Mercaptopyruvate; O-Acetyl-L-serine; O-Phospho-L-serine; O-Acetyl-L-homoserine; O-Phospho-L-homoserine; O-Succinyl-L-homoserine; S-Adenosylmethioninamine; 4-Methylthio-2-oxobutanoic acid; 1-Aminocyclopropane-1-carboxylate; L-Homocystine; Thiocysteine; Dehydroalanine; L-Cystathionine; (S)-2-Aminobutanoate; L-Methionine S-oxide; 4-Phospho-L-aspartate; 5-Methylthio-D-ribose; N-Formylmethionine; 3-Phosphonooxypyruvate; S-Inosyl-L-homocysteine; S-Ribosyl-L-homocysteine; S-Methyl-5-thio-D-ribose 1-phosphate; S-Methyl-5-thio-D-ribulose 1-phosphate; Nicotianamine; Aminoacyl-L-methionine; S-Glutathionyl-L-cysteine; 3-Sulfinylpyruvate; 3-Sulfopyruvate; 3-Mercaptolactate; S-Sulfo-L-cysteine; Ethylene; 3-(Methylthio)propanoate; Sulfur dioxide; 1-Deoxy-D-xylulose 5-phosphate; HSO3-; (S)-3-Sulfolactate; (2R)-3-Sulfolactate; 1,2-Dihydroxy-5-(methylthio)pent-1-en-3-one; 2,3-Diketo-5-methylthiopentyl-1-phosphate; 2-Hydroxy-3-keto-5-methylthiopentenyl-1-phosphate; N-Acyl-L-homoserine lactone; 5'-S-Methyl-5'-thioinosine; gamma-L-Glutamyl-L-2-aminobutyrate; Ophthalmate; S-Methyl-1-thio-D-xylulose 5-phosphate

This pathway is Cysteine and methionine metabolism - Pseudomonas sp. TCU-HL1.
KEGG pathway pset00270
Class: Metabolism > Amino acid metabolism

Cysteine and methionine are sulfur-containing amino acids. Cysteine is synthesized from serine through different pathways in different organism groups. In bacteria and plants, cysteine is converted from serine (via acetylserine) by transfer of hydrogen sulfide. In animals, methionine-derived homocysteine is used as sulfur source and its condensation product with serine (cystathionine) is converted to cysteine. Cysteine is metabolized to pyruvate in multiple routes. Methionine is an essential amino acid, which animals cannot synthesize. In bacteria and plants, methionine is synthesized from aspartate. S-Adenosylmethionine (SAM), synthesized from methionine and ATP, is a methyl group donor in many important transfer reactions including DNA methylation for regulation of gene expression. SAM may also be used to regenerate methionine in the methionine salvage pathway.

Modules complete in this genome
Cysteine biosynthesis, serine => cysteine (M00021)
Methionine degradation (M00035)
Methionine salvage pathway (M00034)
Cysteine biosynthesis, homocysteine + serine => cysteine (M00338)
Methionine biosynthesis, aspartate => homoserine => methionine (M00017)

Related pathways
Glycolysis / Gluconeogenesis; Alanine, aspartate and glutamate metabolism; Glycine, serine and threonine metabolism; Valine, leucine and isoleucine biosynthesis; Taurine and hypotaurine metabolism; Glutathione metabolism; Pyruvate metabolism; Propanoate metabolism; Pantothenate and CoA biosynthesis; Terpenoid backbone biosynthesis; Sulfur metabolism
